Cell Envelope Biosynthesis in Phocaeicola abscessus CCUG 55929
Subsystem of EMBL GEMs Phocaeicola abscessus CCUG 55929, a genome-scale metabolic model of Phocaeicola abscessus CCUG 55929. It holds 92 reactions and 23 genes.
The model file names no subsystems; reactions are grouped by the subsystem or pathway that their identifiers have in BiGG, VMH, KEGG or MetaCyc, so a group may be only a fragment of its pathway.

- Acetoacetyl-ACP + H+ + NADPH ⇌ (3R)-3-Hydroxyacyl-[acyl-carrier protein] + NADP+ in the cytosol. 3-oxoacyl-[acyl-carrier-protein] reductase (n-C4:0) (EC 1.1.1.100), encoded by fabG.
- (3R)-3-Hydroxyacyl-[acyl-carrier protein] → But-2-enoyl-[acyl-carrier protein] + H2O in the cytosol. 3-hydroxyacyl-[acyl-carrier-protein] dehydratase (n-C4:0) (EC 4.2.1.58), no gene assigned.
- But-2-enoyl-[acyl-carrier protein] + H+ + NADH → Butyryl-ACP (n-C4:0ACP) + NAD+ in the cytosol. Enoyl-[acyl-carrier-protein] reductase (NADH) (n-C4:0) (EC 2.3.1.-), encoded by BN102_RS06965.
- Butyryl-ACP (n-C4:0ACP) + H+ + Malonyl-[acyl-carrier protein] → 3-Oxohexanoyl-[acyl-carrier protein] + Acyl carrier protein + CO2 in the cytosol. 3-oxoacyl-[acyl-carrier-protein] synthase (n-C6:0) (EC 2.3.1.86), encoded by fabF or WP_019209064.1.
- 3-Oxohexanoyl-[acyl-carrier protein] + H+ + NADPH ⇌ (R)-3-Hydroxyhexanoyl-[acyl-carrier protein] + NADP+ in the cytosol. 3-oxoacyl-[acyl-carrier-protein] reductase (n-C6:0) (EC 2.3.1.86), encoded by fabG.
- (R)-3-Hydroxyhexanoyl-[acyl-carrier protein] → H2O + Trans-Hex-2-enoyl-[acyl-carrier protein] in the cytosol. 3-hydroxyacyl-[acyl-carrier-protein] dehydratase (n-C6:0) (EC 4.2.1.59), no gene assigned.
- H+ + NADH + Trans-Hex-2-enoyl-[acyl-carrier protein] → Hexanoyl-ACP (n-C6:0ACP) + NAD+ in the cytosol. Enoyl-[acyl-carrier-protein] reductase (NADH) (n-C6:0) (EC 2.3.1.-), encoded by BN102_RS06965.
- H+ + Hexanoyl-ACP (n-C6:0ACP) + Malonyl-[acyl-carrier protein] → 3-Oxooctanoyl-[acyl-carrier protein] + Acyl carrier protein + CO2 in the cytosol. 3-oxoacyl-[acyl-carrier-protein] synthase (n-C8:0) (EC 2.3.1.86), encoded by fabF or WP_019209064.1.
- 3-Oxooctanoyl-[acyl-carrier protein] + H+ + NADPH ⇌ (R)-3-Hydroxyoctanoyl-[acyl-carrier protein] + NADP+ in the cytosol. 3-oxoacyl-[acyl-carrier-protein] reductase (n-C8:0) (EC 2.3.1.86), encoded by fabG.
- (R)-3-Hydroxyoctanoyl-[acyl-carrier protein] → H2O + Trans-Oct-2-enoyl-[acyl-carrier protein] in the cytosol. 3-hydroxyacyl-[acyl-carrier-protein] dehydratase (n-C8:0) (EC 4.2.1.59), no gene assigned.
- H+ + NADH + Trans-Oct-2-enoyl-[acyl-carrier protein] → NAD+ + Octanoyl-ACP (n-C8:0ACP) in the cytosol. Enoyl-[acyl-carrier-protein] reductase (NADH) (n-C8:0) (EC 2.3.1.-), encoded by BN102_RS06965.
- H+ + Malonyl-[acyl-carrier protein] + Octanoyl-ACP (n-C8:0ACP) → 3-Oxodecanoyl-[acyl-carrier protein] + Acyl carrier protein + CO2 in the cytosol. 3-oxoacyl-[acyl-carrier-protein] synthase (n-C10:0) (EC 2.3.1.86), encoded by fabF or WP_019209064.1.
- 3-Oxodecanoyl-[acyl-carrier protein] + H+ + NADPH ⇌ (R)-3-Hydroxydecanoyl-[acyl-carrier protein] + NADP+ in the cytosol. 3-oxoacyl-[acyl-carrier-protein] reductase (n-C10:0) (EC 2.3.1.86), encoded by fabG.
- (R)-3-Hydroxydecanoyl-[acyl-carrier protein] → H2O + Trans-Dec-2-enoyl-[acyl-carrier protein] in the cytosol. 3-hydroxyacyl-[acyl-carrier-protein] dehydratase (n-C10:0) (EC 4.2.1.59), no gene assigned.
- H+ + NADH + Trans-Dec-2-enoyl-[acyl-carrier protein] → Decanoyl-ACP (n-C10:0ACP) + NAD+ in the cytosol. Enoyl-[acyl-carrier-protein] reductase (NADH) (n-C10:0) (EC 2.3.1.-), encoded by BN102_RS06965.
- Decanoyl-ACP (n-C10:0ACP) + H+ + Malonyl-[acyl-carrier protein] → 3-Oxododecanoyl-[acyl-carrier protein] + Acyl carrier protein + CO2 in the cytosol. 3-oxoacyl-[acyl-carrier-protein] synthase (n-C12:0) (EC 2.3.1.86), encoded by fabF or WP_019209064.1.
- 3-Oxododecanoyl-[acyl-carrier protein] + H+ + NADPH ⇌ (R)-3-Hydroxydodecanoyl-[acyl-carrier protein] + NADP+ in the cytosol. 3-oxoacyl-[acyl-carrier-protein] reductase (n-C12:0) (EC 2.3.1.86), encoded by fabG.
- (R)-3-Hydroxydodecanoyl-[acyl-carrier protein] → H2O + Trans-Dodec-2-enoyl-[acyl-carrier protein] in the cytosol. 3-hydroxyacyl-[acyl-carrier-protein] dehydratase (n-C12:0) (EC 4.2.1.59), no gene assigned.
- H+ + NADH + Trans-Dodec-2-enoyl-[acyl-carrier protein] → Dodecanoyl-ACP (n-C12:0ACP) + NAD+ in the cytosol. Enoyl-[acyl-carrier-protein] reductase (NADH) (n-C12:0) (EC 2.3.1.-), encoded by BN102_RS06965.
- Dodecanoyl-ACP (n-C12:0ACP) + H+ + Malonyl-[acyl-carrier protein] → 3-Oxotetradecanoyl-[acyl-carrier protein] + Acyl carrier protein + CO2 in the cytosol. 3-oxoacyl-[acyl-carrier-protein] synthase (n-C14:0) (EC 2.3.1.86), encoded by fabF or WP_019209064.1.
- 3-Oxotetradecanoyl-[acyl-carrier protein] + H+ + NADPH ⇌ (R)-3-Hydroxytetradecanoyl-[acyl-carrier protein] + NADP+ in the cytosol. 3-oxoacyl-[acyl-carrier-protein] reductase (n-C14:0) (EC 2.3.1.86), encoded by fabG.
- (R)-3-Hydroxytetradecanoyl-[acyl-carrier protein] → H2O + Trans-Tetradec-2-enoyl-[acyl-carrier protein] in the cytosol. 3-hydroxyacyl-[acyl-carrier-protein] dehydratase (n-C14:0) (EC 4.2.1.59), no gene assigned.
- H+ + NADH + Trans-Tetradec-2-enoyl-[acyl-carrier protein] → Myristoyl-ACP (n-C14:0ACP) + NAD+ in the cytosol. Enoyl-[acyl-carrier-protein] reductase (NADH) (n-C14:0) (EC 2.3.1.-), encoded by BN102_RS06965.
- H+ + Malonyl-[acyl-carrier protein] + Myristoyl-ACP (n-C14:0ACP) → 3-Oxohexadecanoyl-[acyl-carrier protein] + Acyl carrier protein + CO2 in the cytosol. 3-oxoacyl-[acyl-carrier-protein] synthase (n-C16:0) (EC 2.3.1.86), encoded by fabF or WP_019209064.1.
- 3-Oxohexadecanoyl-[acyl-carrier protein] + H+ + NADPH ⇌ R-3-hydroxypalmitoyl-[acyl-carrier protein] + NADP+ in the cytosol. 3-oxoacyl-[acyl-carrier-protein] reductase (n-C16:0) (EC 2.3.1.86), encoded by fabG.
- R-3-hydroxypalmitoyl-[acyl-carrier protein] → H2O + Trans-Hexadec-2-enoyl-[acyl-carrier protein] in the cytosol. 3-hydroxyacyl-[acyl-carrier-protein] dehydratase (n-C16:0) (EC 4.2.1.59), no gene assigned.
- H+ + NADH + Trans-Hexadec-2-enoyl-[acyl-carrier protein] → NAD+ + Palmitoyl-ACP (n-C16:0ACP) in the cytosol. Enoyl-[acyl-carrier-protein] reductase (NADH) (n-C16:0) (EC 1.3.1.9), encoded by BN102_RS06965.
- H+ + Malonyl-[acyl-carrier protein] + Palmitoyl-ACP (n-C16:0ACP) → 3-Oxooctadecanoyl-[acyl-carrier protein] + Acyl carrier protein + CO2 in the cytosol. 3-oxoacyl-[acyl-carrier-protein] synthase (n-C18:0) (EC 2.3.1.41), encoded by fabF or WP_019209064.1.
- 3-Oxooctadecanoyl-[acyl-carrier protein] + H+ + NADPH ⇌ (R)-3-Hydroxyoctadecanoyl-[acyl-carrier protein] + NADP+ in the cytosol. 3-oxoacyl-[acyl-carrier-protein] reductase (n-C18:0) (EC 1.1.1.100), encoded by fabG.
- (R)-3-Hydroxyoctadecanoyl-[acyl-carrier protein] → H2O + Trans-octadec-2-enoyl-[acyl-carrier protein] in the cytosol. 3-hydroxyacyl-[acyl-carrier-protein] dehydratase (n-C18:0) (EC 4.2.1.61), no gene assigned.
- H+ + NADH + Trans-octadec-2-enoyl-[acyl-carrier protein] → NAD+ + Octadecanoyl-ACP (n-C18:0ACP) in the cytosol. Enoyl-[acyl-carrier-protein] reductase (NADH) (n-C18:0) (EC 1.3.1.9), encoded by BN102_RS06965.
- Acyl carrier protein + ATP + Tetradecanoate (n-C14:0) → AMP + Myristoyl-ACP (n-C14:0ACP) + Diphosphate in the cytosol. Acyl-[acyl-carrier-protein] synthetase (n-C14:0) (EC 6.2.1.20), encoded by BN102_RS08370.
- Acyl carrier protein + ATP + Tetradecenoate (n-C14:1) → AMP + Diphosphate + Cis-tetradec-7-enoyl-[acyl-carrier protein] (n-C14:1) in the cytosol. Acyl-[acyl-carrier-protein] synthetase  (n-C14:1) (EC 6.2.1.20), encoded by BN102_RS08370.
- H+ + Malonyl-[acyl-carrier protein] + Cis-tetradec-7-enoyl-[acyl-carrier protein] (n-C14:1) → 3-oxo-cis-palm-9-eoyl-[acyl-carrier protein] + Acyl carrier protein + CO2 in the cytosol. 3-oxoacyl-[acyl-carrier-protein] synthase (n-C16:1) (EC 2.3.1.41), encoded by fabF or WP_019209064.1.
- 3-oxo-cis-palm-9-eoyl-[acyl-carrier protein] + H+ + NADPH → (R)-3-hydroxy-cis-palm-9-eoyl-[acyl-carrier protein] + NADP+ in the cytosol. 3-oxoacyl-[acyl-carrier-protein] reductase (n-C16:1) (EC 1.1.1.100), encoded by fabG.
- (R)-3-hydroxy-cis-palm-9-eoyl-[acyl-carrier protein] → H2O + Trans-3-cis-9-palmitoleoyl-[acyl-carrier protein] in the cytosol. 3-hydroxyacyl-[acyl-carrier-protein] dehydratase (n-C16:1) (EC 4.2.1.61), no gene assigned.
- H+ + NADH + Trans-3-cis-9-palmitoleoyl-[acyl-carrier protein] → Cis-hexadec-9-enoyl-[acyl-carrier protein] (n-C16:1) + NAD+ in the cytosol. Enoyl-[acyl-carrier-protein] reductase (NADH) (n-C16:1) (EC 1.3.1.9), encoded by BN102_RS06965.
- H+ + Cis-hexadec-9-enoyl-[acyl-carrier protein] (n-C16:1) + Malonyl-[acyl-carrier protein] → 3-oxo-cis-vacc-11-enoyl-[acyl-carrier protein] + Acyl carrier protein + CO2 in the cytosol. 3-oxoacyl-[acyl-carrier-protein] synthase (n-C18:1) (EC 2.3.1.179), encoded by fabF or WP_019209064.1.
- 3-oxo-cis-vacc-11-enoyl-[acyl-carrier protein] + H+ + NADPH → (R)-3-hydroxy-cis-vacc-11-enoyl-[acyl-carrier protein] + NADP+ in the cytosol. 3-oxoacyl-[acyl-carrier-protein] reductase (n-C18:1) (EC 1.1.1.100), encoded by fabG.
- (R)-3-hydroxy-cis-vacc-11-enoyl-[acyl-carrier protein] → H2O + Trans-3-cis-11-vacceoyl-[acyl-carrier protein] in the cytosol. 3-hydroxyacyl-[acyl-carrier-protein] dehydratase (n-C18:1) (EC 4.2.1.61), no gene assigned.
- H+ + NADH + Trans-3-cis-11-vacceoyl-[acyl-carrier protein] → NAD+ + Cis-octadec-11-enoyl-[acyl-carrier protein] (n-C18:1) in the cytosol. Enoyl-[acyl-carrier-protein] reductase (NADH) (n-C18:1) (EC 1.3.1.9), encoded by BN102_RS06965.
- Acyl carrier protein + ATP + Hexadecanoate (n-C16:0) → AMP + Palmitoyl-ACP (n-C16:0ACP) + Diphosphate in the cytosol. Acyl-[acyl-carrier-protein] synthetase  (n-C16:0) (EC 6.2.1.20), encoded by BN102_RS08370.
- Acyl carrier protein + ATP + Hexadecenoate (n-C16:1) → AMP + Cis-hexadec-9-enoyl-[acyl-carrier protein] (n-C16:1) + Diphosphate in the cytosol. Acyl-[acyl-carrier-protein] synthetase  (n-C16:1), encoded by BN102_RS08370.
- Acyl carrier protein + ATP + Octadecenoate (n-C18:1) → AMP + Cis-octadec-11-enoyl-[acyl-carrier protein] (n-C18:1) + Diphosphate in the cytosol. Acyl-[acyl-carrier-protein] synthetase  (n-C18:1), encoded by BN102_RS08370.
- Acyl carrier protein + ATP + Octadecanoate (n-C18:0) → AMP + Octadecanoyl-ACP (n-C18:0ACP) + Diphosphate in the cytosol. Acyl-[acyl-carrier-protein] synthetase  (n-C18:0) (EC 6.2.1.20), encoded by BN102_RS08370.
- Acyl carrier protein + ATP + Dodecanoate (n-C12:0) → AMP + Dodecanoyl-ACP (n-C12:0ACP) + Diphosphate in the cytosol. Acyl-[acyl-carrier-protein] synthetase  (n-C12:0) (EC 6.2.1.), encoded by BN102_RS08370.
- Acyl carrier protein + ATP + Decanoate (n-C10:0) → AMP + Decanoyl-ACP (n-C10:0ACP) + Diphosphate in the cytosol. Acyl-[acyl-carrier-protein] synthetase  (n-C10:0) (EC 6.2.1.20), encoded by BN102_RS08370.
- Acyl carrier protein + ATP + Octanoate (n-C8:0) → AMP + Octanoyl-ACP (n-C8:0ACP) + Diphosphate in the cytosol. Acyl-[acyl-carrier-protein] synthetase  (n-C8:0) (EC 6.2.1.), encoded by BN102_RS08370.
- Trans-Dec-2-enoyl-[acyl-carrier protein] ⇌ Cis-dec-3-enoyl-[acyl-carrier protein] (n-C10:1) in the cytosol. Trans-2-decenoyl-ACP isomerase, no gene assigned.
- Cis-dec-3-enoyl-[acyl-carrier protein] (n-C10:1) + H+ + Malonyl-[acyl-carrier protein] → 3-oxo-cis-dodec-5-enoyl-[acyl-carrier protein] + Acyl carrier protein + CO2 in the cytosol. 3-oxoacyl-[acyl-carrier-protein] synthase (n-C12:1) (EC 2.3.1.41), encoded by fabF or WP_019209064.1.
- 3-oxo-cis-dodec-5-enoyl-[acyl-carrier protein] + H+ + NADPH → (R)-3-hydroxy-cis-dodec-5-enoyl-[acyl-carrier protein] + NADP+ in the cytosol. 3-oxoacyl-[acyl-carrier-protein] reductase (n-C12:1) (EC 1.1.1.100), encoded by fabG.
- (R)-3-hydroxy-cis-dodec-5-enoyl-[acyl-carrier protein] → H2O + Trans-3-cis-5-dodecenoyl-[acyl-carrier protein] in the cytosol. 3-hydroxyacyl-[acyl-carrier-protein] dehydratase (n-C12:1) (EC 4.2.1.61), no gene assigned.
- H+ + NADH + Trans-3-cis-5-dodecenoyl-[acyl-carrier protein] → Cis-dodec-5-enoyl-[acyl-carrier protein] (n-C12:1) + NAD+ in the cytosol. Enoyl-[acyl-carrier-protein] reductase (NADH) (n-C12:1) (EC 1.3.1.9), encoded by BN102_RS06965.
- Cis-dodec-5-enoyl-[acyl-carrier protein] (n-C12:1) + H+ + Malonyl-[acyl-carrier protein] → 3-oxo-cis-myristol-7-eoyl-[acyl-carrier protein] + Acyl carrier protein + CO2 in the cytosol. 3-oxoacyl-[acyl-carrier-protein] synthase (n-C14:1) (EC 2.3.1.41), encoded by fabF or WP_019209064.1.
- 3-oxo-cis-myristol-7-eoyl-[acyl-carrier protein] + H+ + NADPH → (R)-3-hydroxy-cis-myristol-7-eoyl-[acyl-carrier protein] + NADP+ in the cytosol. 3-oxoacyl-[acyl-carrier-protein] reductase (n-C14:1) (EC 1.1.1.100), encoded by fabG.
- (R)-3-hydroxy-cis-myristol-7-eoyl-[acyl-carrier protein] → H2O + Trans-3-cis-7-myristoleoyl-[acyl-carrier protein] in the cytosol. 3-hydroxyacyl-[acyl-carrier-protein] dehydratase (n-C14:1) (EC 4.2.1.61), no gene assigned.
- H+ + NADH + Trans-3-cis-7-myristoleoyl-[acyl-carrier protein] → NAD+ + Cis-tetradec-7-enoyl-[acyl-carrier protein] (n-C14:1) in the cytosol. Enoyl-[acyl-carrier-protein] reductase (NADH) (n-C14:1) (EC 1.3.1.9), encoded by BN102_RS06965.
- 2 D-Alanine + ATP ⇌ ADP + D-Alanyl-D-alanine + H+ + Phosphate in the cytosol. D-alanine-D-alanine ligase (reversible) (EC 6.3.2.4), encoded by BN102_RS07675.
- D-Alanyl-D-alanine + ATP + UDP-N-acetylmuramoyl-L-alanyl-D-gamma-glutamyl-meso-2,6-diaminopimelate → ADP + H+ + Phosphate + UDP-N-acetylmuramoyl-L-alanyl-D-glutamyl-meso-2,6-diaminopimeloyl-D-alanyl-D-alanine in the cytosol. UDP-N-acetylmuramoyl-L-alanyl-D-glutamyl-meso-2,6-diaminopimeloyl-D-alanyl-D-alanine synthetase (EC 6.3.2.10), encoded by BN102_RS06445.
- Undecaprenyl phosphate + UDP-N-acetylmuramoyl-L-alanyl-D-glutamyl-meso-2,6-diaminopimeloyl-D-alanyl-D-alanine → Undecaprenyl-diphospho-N-acetylmuramoyl-L-alanyl-D-glutamyl-meso-2,6-diaminopimeloyl-D-alanyl-D-alanine + UMP in the cytosol. Phospho-N-acetylmuramoyl-pentapeptide-transferase (meso-2,6-diaminopimelate) (EC 2.7.8.13), encoded by mraY.
- UDP-N-acetyl-D-glucosamine + Undecaprenyl-diphospho-N-acetylmuramoyl-L-alanyl-D-glutamyl-meso-2,6-diaminopimeloyl-D-alanyl-D-alanine → H+ + Undecaprenyl-diphospho-N-acetylmuramoyl-(N-acetylglucosamine)-L-ala-D-glu-meso-2,6-diaminopimeloyl-D-ala-D-ala + UDP in the cytosol. UDP-N-acetylglucosamine-N-acetylmuramyl-(pentapeptide)pyrophosphoryl-undecaprenol N-acetylglucosamine transferase (EC 2.4.1.227), encoded by murG.
- ATP [cytosol] + CoA [cytosol] + Decanoate (n-C10:0) [periplasm] + H+ [periplasm] → AMP [cytosol] + Decanoyl-CoA (n-C10:0CoA) [cytosol] + H+ [cytosol] + Diphosphate [cytosol]. Fatty-acid-CoA ligase (decanoate transport via vectoral Co-A coupling), encoded by BN102_RS08370.
- Decanoyl-CoA (n-C10:0CoA) + H2O → CoA + Decanoate (n-C10:0) + H+ in the cytosol. Fatty-acid-CoA thioesterase (decanoate) (EC 3.1.2.2), no gene assigned.
- ATP [cytosol] + CoA [cytosol] + Dodecanoate (n-C12:0) [periplasm] + H+ [periplasm] → AMP [cytosol] + Dodecanoyl-CoA (n-C12:0CoA) [cytosol] + H+ [cytosol] + Diphosphate [cytosol]. Fatty-acid-CoA ligase (dodecanoate transport via vectoral Co-A coupling), encoded by BN102_RS08370.
- ATP [cytosol] + CoA [cytosol] + H+ [periplasm] + Tetradecanoate (n-C14:0) [periplasm] → AMP [cytosol] + H+ [cytosol] + Diphosphate [cytosol] + Tetradecanoyl-CoA (n-C14:0CoA) [cytosol]. Fatty-acid-CoA ligase (tetradecanoate transport via vectoral Co-A coupling), encoded by BN102_RS08370.
- H2O + Tetradecanoyl-CoA (n-C14:0CoA) → CoA + H+ + Tetradecanoate (n-C14:0) in the cytosol. Fatty-acid-CoA thioesterase (tetradecanoate) (EC 3.1.2.2), no gene assigned.
- ATP [cytosol] + CoA [cytosol] + H+ [periplasm] + Tetradecenoate (n-C14:1) [periplasm] → AMP [cytosol] + H+ [cytosol] + Diphosphate [cytosol] + Tetradecenoyl-CoA (n-C14:1CoA) [cytosol]. Fatty-acid-CoA ligase (tetradecenoate transport via vectoral Co-A coupling), encoded by BN102_RS08370.
- H2O + Tetradecenoyl-CoA (n-C14:1CoA) → CoA + H+ + Tetradecenoate (n-C14:1) in the cytosol. Fatty-acid-CoA thioesterase (tetradecenoate), no gene assigned.
- ATP [cytosol] + CoA [cytosol] + H+ [periplasm] + Hexadecanoate (n-C16:0) [periplasm] → AMP [cytosol] + H+ [cytosol] + Palmitoyl-CoA (n-C16:0CoA) [cytosol] + Diphosphate [cytosol]. Fatty-acid-CoA ligase (hexadecanoate transport via vectoral Co-A coupling), encoded by BN102_RS08370.
- H2O + Palmitoyl-CoA (n-C16:0CoA) → CoA + H+ + Hexadecanoate (n-C16:0) in the cytosol. Fatty-acid-CoA thioesterase (hexadecanoate) (EC 3.1.2.22), no gene assigned.
- ATP [cytosol] + CoA [cytosol] + H+ [periplasm] + Hexadecenoate (n-C16:1) [periplasm] → AMP [cytosol] + H+ [cytosol] + Hexadecenoyl-CoA (n-C16:1CoA) [cytosol] + Diphosphate [cytosol]. Fatty-acid-CoA ligase (hexadecenoate transport via vectoral Co-A coupling), encoded by BN102_RS08370.
- H2O + Hexadecenoyl-CoA (n-C16:1CoA) → CoA + H+ + Hexadecenoate (n-C16:1) in the cytosol. Fatty-acid-CoA thioesterase (hexadecenoate), no gene assigned.
- ATP [cytosol] + CoA [cytosol] + H+ [periplasm] + Octadecanoate (n-C18:0) [periplasm] → AMP [cytosol] + H+ [cytosol] + Diphosphate [cytosol] + Stearoyl-CoA (n-C18:0CoA) [cytosol]. Fatty-acid-CoA ligase (octadecanoate transport via vectoral Co-A coupling), encoded by BN102_RS08370.
- H2O + Stearoyl-CoA (n-C18:0CoA) → CoA + H+ + Octadecanoate (n-C18:0) in the cytosol. Fatty-acid-CoA thioesterase (octadecanoate) (EC 3.1.2.2), no gene assigned.
- ATP [cytosol] + CoA [cytosol] + H+ [periplasm] + Octadecenoate (n-C18:1) [periplasm] → AMP [cytosol] + H+ [cytosol] + Octadecenoyl-CoA (n-C18:1CoA) [cytosol] + Diphosphate [cytosol]. Fatty-acid-CoA ligase (octadecenoate transport via vectoral Co-A coupling), encoded by BN102_RS08370.
- ATP [cytosol] + CoA [cytosol] + H+ [periplasm] + Hexanoate (n-C6:0) [periplasm] → AMP [cytosol] + H+ [cytosol] + Hexanoyl-CoA (n-C6:0CoA) [cytosol] + Diphosphate [cytosol]. Fatty-acid-CoA ligase (hexanoate transport via vectoral Co-A coupling), encoded by BN102_RS08370.
- H2O + Hexanoyl-CoA (n-C6:0CoA) → CoA + H+ + Hexanoate (n-C6:0) in the cytosol. Fatty-acid-CoA thioesterase (hexanoate), no gene assigned.
- ATP [cytosol] + CoA [cytosol] + H+ [periplasm] + Octanoate (n-C8:0) [periplasm] → AMP [cytosol] + H+ [cytosol] + Octanoyl-CoA (n-C8:0CoA) [cytosol] + Diphosphate [cytosol]. Fatty-acid-CoA ligase (octanoate transport via vectoral Co-A coupling), encoded by BN102_RS08370.
- H2O + Octanoyl-CoA (n-C8:0CoA) → CoA + H+ + Octanoate (n-C8:0) in the cytosol. Fatty-acid-CoA thioesterase (octanoate), no gene assigned.
- D-Glutamate ⇌ L-Glutamate in the cytosol. Glutamate racemase (EC 5.1.1.3), encoded by murI.
- GDP + H+ + D-Mannose 1-phosphate → GDP-D-mannose + Phosphate in the cytosol. Mannose-1-phosphate guanylyltransferase (GDP) (EC 2.7.7.22), encoded by BN102_RS00500 or BN102_RS05605.
- GDP-D-mannose + H2O → GDP + H+ + D-Mannose in the cytosol. GDP-mannose mannosyl hydrolase, no gene assigned.
- DTDP-4-dehydro-6-deoxy-L-mannose + H+ + NADPH → DTDP-L-rhamnose + NADP+ in the cytosol. DTDP-4-dehydrorhamnose reductase (EC 1.1.1.133), encoded by BN102_RS02235 or rfbD.
- N-Acetyl-D-glucosamine 1-phosphate + H+ + UTP → Diphosphate + UDP-N-acetyl-D-glucosamine in the cytosol. UDP-N-acetylglucosamine diphosphorylase (EC 2.7.7.23), no gene assigned.
- Phosphoenolpyruvate + UDP-N-acetyl-D-glucosamine → Phosphate + UDP-N-acetyl-3-O-(1-carboxyvinyl)-D-glucosamine in the cytosol. UDP-N-acetylglucosamine 1-carboxyvinyltransferase (EC 2.5.1.7), encoded by murA.
- H+ + NADPH + UDP-N-acetyl-3-O-(1-carboxyvinyl)-D-glucosamine → NADP+ + UDP-N-acetylmuramate in the cytosol. UDP-N-acetylenolpyruvoylglucosamine reductase (EC 1.3.1.98), encoded by murB.
- L-Alanine + ATP + UDP-N-acetylmuramate → ADP + H+ + Phosphate + UDP-N-acetylmuramoyl-L-alanine in the cytosol. UDP-N-acetylmuramoyl-L-alanine synthetase (EC 6.3.2.8), encoded by BN102_RS02585.
- ATP + D-Glutamate + UDP-N-acetylmuramoyl-L-alanine → ADP + H+ + Phosphate + UDP-N-acetylmuramoyl-L-alanyl-D-glutamate in the cytosol. UDP-N-acetylmuramoyl-L-alanyl-D-glutamate synthetase (EC 6.3.2.9), encoded by murD.
- Meso-2,6-Diaminoheptanedioate + ATP + UDP-N-acetylmuramoyl-L-alanyl-D-glutamate → ADP + H+ + Phosphate + UDP-N-acetylmuramoyl-L-alanyl-D-gamma-glutamyl-meso-2,6-diaminopimelate in the cytosol. UDP-N-acetylmuramoyl-L-alanyl-D-glutamyl-meso-2,6-diaminopimelate synthetase (EC 6.3.2.13), encoded by BN102_RS02610.
- H2O + Undecaprenyl diphosphate → H+ + Phosphate + Undecaprenyl phosphate in the cytosol. Undecaprenyl-diphosphatase, encoded by BN102_RS01890.
- Undecaprenyl phosphate + Uridine 5''-diphospho-{beta}-4-deoxy-4-amino-L-arabinose → Undecaprenyl phosphate-4-amino-4-deoxy-L-arabinose + UDP in the cytosol. Undecaprenyl phosphate 4-amino-4-deoxy L-arabinose synthase, encoded by BN102_RS06130.
- H2O + 2 NAD+ + UDPglucose → 3 H+ + 2 NADH + UDP-D-glucuronate in the cytosol. UDPglucose 6-dehydrogenase (EC 1.1.1.22), encoded by BN102_RS00280 or BN102_RS09760.